Biosynthesis of unsaturated fatty acids in Helicobacter pylori (strain 908)
Subsystem of Path2Models BMID000000142640, a genome-scale metabolic model of Helicobacter pylori (strain 908). It holds 5 reactions and 4 genes.
The model assigns no subsystems; reactions are grouped by the KEGG pathway of their KEGG reaction, so a group may be only a fragment of its pathway. Arrows are two-way because the pipeline did not curate directions.

- H(+) + NADH(2-) + (2E)-Octadecenoyl-[acp] ⇌ Octadecanoyl-[acyl-carrier protein] + NAD(+) in the intracellular. R07765 (EC 1.3.1.93), encoded by hp908_0204.
- H2O + (2E)-Octadecenoyl-[acp] ⇌ 3-Hydroxyoctadecanoyl-[acp] in the intracellular. R07764 (EC 4.2.1.134), encoded by hp908_1377.
- H(+) + 3-Oxostearoyl-[acp] + NADPH ⇌ 3-Hydroxyoctadecanoyl-[acp] + NADP(+) in the intracellular. R07763 (EC 1.1.1.100), encoded by hp908_0565.
- H(+) + 3-oxooctadecanoyl-CoA(4-) + NADPH ⇌ 3-hydroxyoctadecanoyl-CoA(4-) + NADP(+) in the intracellular. R07759 (EC 1.1.1.-, 1.1.1.211, 1.1.1.330), encoded by hp908_0565.
- CO(2) + 3-Oxostearoyl-[acp] + holo-[acyl-carrier protein] ⇌ carboxyacetyl-[acyl-carrier protein] + palmitoyl-[acyl-carrier protein] in the intracellular. R07762 (EC 2.3.1.179, 2.3.1.199, 2.3.1.41), encoded by hp908_0563.